Oscillatoria-nigro-viridis (paromita98/RECONSTRUCTION-OF-GENOME-SCALE-METABOLIC-MODEL): lipid IVA biosynthesis
Organism: an organism or community that the file does not name
6 reactions and 2 genes.

- UDP-N-acetylglucosamine + HMA => UDP-3-O-(beta-hydroxymyristoyl)-N-acetylglucosamine + ACP in the cytosol. (R)-3-Hydroxytetradecanoly-[acyl-carrier-protein]:UDP-N-acetyl-glucosamine 3-O-(3-hydroxytetradecanoyl)transferase (EC 2.3.1.129), encoded by NC_019729_1_5248029_5248778.
- H2O + UDP-3-O-(beta-hydroxymyristoyl)-N-acetylglucosamine <=> Acetate + UDP-3-O-(beta-hydroxymyristoyl)-D-glucosamine in the cytosol. UDP-3-O-[(3R)-3-hydroxymyristoyl]-N-acetylglucosamine amidohydrolase (EC 3.5.1.108), no gene assigned.
- UDP-3-O-(beta-hydroxymyristoyl)-D-glucosamine + HMA => H+ + UDP-2,3-bis(3-hydroxytetradecanoyl)glucosamine + ACP in the cytosol. (3R)-3-hydroxymyristoyl-[acyl-carrier protein]:UDP-3-O-[(3R)-3-hydroxymyristoyl]-alpha-D-glucosamine N-acetyltransferase (EC 2.3.1.191), no gene assigned.
- H2O + UDP-2,3-bis(3-hydroxytetradecanoyl)glucosamine => 2 H+ + UMP + Lipid X in the cytosol. UDP-2,3-bis[(3R)-3-hydroxymyristoyl]-alpha-D-glucosamine 2,3-bis[(3R)-3-hydroxymyristoyl]-beta-D-glucosaminyl 1-phosphate phosphohydrolase (EC 3.6.1.54), no gene assigned.
- UDP-2,3-bis(3-hydroxytetradecanoyl)glucosamine + Lipid X <=> UDP + Lipid A disaccharide in the cytosol. UDP-2,3-bis(3-hydroxytetradecanoyl)glucosamine:2,3-bis-(3-hydroxytetradecanoyl)-alpha-D-glucosaminyl-1-phosphate 2,3-bis(3-hydroxytetradecanoyl)-glucosaminyltransferase (EC 2.4.1.182), encoded by NC_019729_1_5249465_5250616.
- ATP + Lipid A disaccharide => H+ + ADP + Lipid IV(A) in the cytosol. ATP:2,3,2',3'-tetrakis(3-hydroxytetradecanoyl)-D-glucosaminyl-beta-D-1,6-glucosaminyl-alpha-phosphate 4-O'-phosphotransferase (EC 2.7.1.130), no gene assigned.